filtered-Reactions.tbl (DriesClose/Validation-PaRMMoSaHN): 10-trans-heptadecenoyl-CoA degradation (reductase-dependent, yeast)
Organism: an organism or community that the file does not name
24 reactions and 3 genes.

reaction | equation | compartment | EC | gene rule | PMID
rxn00598_c0: Succinyl-CoA:acetyl-CoA C-acyltransferase | CoA + 3-Oxoadipyl-CoA → Acetyl-CoA + Succinyl-CoA | cytosol | 2.3.1.9, 2.3.1.16 | HFBJIN_02335 or HFBJIN_18645 | -
rxn00676_c0: acetyl-CoA:propanoyl-CoA 2-C-acetyltransferase | Acetyl-CoA + Propionyl-CoA ⇌ CoA + 2-Methylacetoacetyl-CoA | cytosol | 2.3.1.9, 2.3.1.16 | HFBJIN_02335 or HFBJIN_18645 | -
rxn00874_c0: butanoyl-CoA:acetyl-CoA C-butanoyltransferase | Acetyl-CoA + Butyryl-CoA ⇌ CoA + 3-Oxohexanoyl-CoA | cytosol | 2.3.1.9, 2.3.1.16 | HFBJIN_02335 or HFBJIN_18645 | -
rxn02680_c0: Octanoyl-CoA:acetyl-CoA C-acyltransferase | Acetyl-CoA + Octanoyl-CoA ⇌ CoA + 3-Oxodecanoyl-CoA | cytosol | 2.3.1.9, 2.3.1.16 | HFBJIN_02335 or HFBJIN_18645 | -
rxn02804_c0: myristoyl-CoA:acetylCoA C-myristoyltransferase | Acetyl-CoA + Myristoyl-CoA ⇌ CoA + 3-Oxopalmitoyl-CoA | cytosol | 2.3.1.9, 2.3.1.16 | HFBJIN_02335 or HFBJIN_18645 | -
rxn03243_c0: Decanoyl-CoA:acetyl-CoA C-acyltransferase | Acetyl-CoA + Decanoyl-CoA ⇌ CoA + 3-Oxododecanoyl-CoA | cytosol | 2.3.1.9, 2.3.1.16 | HFBJIN_02335 or HFBJIN_18645 | -
rxn03248_c0: Hexanoyl-CoA:acetyl-CoA C-acyltransferase | Acetyl-CoA + Hexanoyl-CoA ⇌ CoA + 3-Oxooctanoyl-CoA | cytosol | 2.3.1.9, 2.3.1.16 | HFBJIN_02335 or HFBJIN_18645 | -
rxn03796_c0: rxn03796 | CoA + Benzoyl acetyl-CoA ⇌ H+ + Acetyl-CoA + Benzoyl-CoA | cytosol | 2.3.1.9, 2.3.1.16 | HFBJIN_02335 or HFBJIN_18645 | -
rxn05831_c0: Acyl-CoA:acetyl-CoA C-acyltransferase | Acetyl-CoA + Acyl-CoA ⇌ CoA + 3-Oxoacyl-CoA | cytosol | 2.3.1.9, 2.3.1.16 | HFBJIN_02335 or HFBJIN_18645 | -
rxn06510_c0: Lauroyl-CoA:acetyl-CoA C-acyltransferase | Acetyl-CoA + Lauroyl-CoA ⇌ CoA + 3-Oxotetradecanoyl-CoA | cytosol | 2.3.1.9, 2.3.1.16 | HFBJIN_02335 or HFBJIN_18645 | -
rxn07681_c0: rxn07681 | Acetyl-CoA + OPC6-CoA ⇌ CoA + 3-Oxo-OPC8-CoA | cytosol | 2.3.1.9, 2.3.1.16 | HFBJIN_02335 or HFBJIN_18645 | -
rxn07685_c0: rxn07685 | Acetyl-CoA + OPC4-CoA ⇌ CoA + 3-Oxo-OPC6-CoA | cytosol | 2.3.1.9, 2.3.1.16 | HFBJIN_02335 or HFBJIN_18645 | -
rxn07689_c0: rxn07689 | Acetyl-CoA + (+)-7-Isojasmonic acid CoA ⇌ CoA + 3-Oxo-OPC4-CoA | cytosol | 2.3.1.9, 2.3.1.16 | HFBJIN_02335 or HFBJIN_18645 | -
rxn07727_c0: rxn07727 | Acetyl-CoA + (4Z,7Z,10Z,13Z,16Z,19Z)-Docosahexaenoyl-CoA ⇌ CoA + (6Z,9Z,12Z,15Z,18Z,21Z)-3-Oxotetracosahexa-6,9,12,15,18,21-enoyl-CoA | cytosol | 2.3.1.9, 2.3.1.16 | HFBJIN_02335 or HFBJIN_18645 | -
rxn07743_c0: rxn07743 | Acetyl-CoA + (4Z,7Z,10Z,13Z,16Z)-Docosapentaenoyl-CoA ⇌ CoA + (6Z,9Z,12Z,15Z,18Z)-3-Oxotetracosapenta-6,9,12,15,18-enoyl-CoA | cytosol | 2.3.1.9, 2.3.1.16 | HFBJIN_02335 or HFBJIN_18645 | -
rxn07880_c0: 7-methyl-3-oxo-6-octenoyl-CoA:acetyl-CoA C-acyltransferase | CoA + 7-Methyl-3-oxo-6-octenoyl-CoA ⇌ Acetyl-CoA + 5-Methylhex-4-enoyl-CoA | cytosol | 2.3.1.9, 2.3.1.16 | HFBJIN_02335 or HFBJIN_18645 | -
rxn07884_c0: 3-methylcrotonyl-CoA:acetyl-CoA C-acyltransferase | CoA + 5-Methyl-3-oxo-4-hexenoyl-CoA ⇌ H+ + Acetyl-CoA + Dimethylacryloyl-CoA | cytosol | 2.3.1.9, 2.3.1.16 | HFBJIN_02335 or HFBJIN_18645 | -
rxn03288_c0: acetyl-CoA C-acyltransferase, putative / 3-ketoacyl-CoA thiolase, putative | CoA + 3alpha,7alpha-Dihydroxy-5beta-24-oxocholestanoyl-CoA → Propionyl-CoA + Chenodeoxyglycocholoyl-CoA | cytosol | 2.3.1.9, 2.3.1.16 | HFBJIN_02335 or HFBJIN_18645 | -
rxn08767_c0: 3-ketoacyl-CoA thiolase | CoA + 3-Oxostearoyl-CoA → H+ + Acetyl-CoA + Palmitoyl-CoA | cytosol | 2.3.1.9, 2.3.1.16 | HFBJIN_02335 or HFBJIN_18645 | -
rxn09476_c0: acyl-CoA oxidase (hexadecanoyl-CoA), peroxisomal | O2 + Palmitoyl-CoA → H2O2 + (2E)-Hexadecenoyl-CoA | cytosol | 1.3.3.6 | HFBJIN_02665 | -
rxn09475_c0: acyl-CoA oxidase (octadecanoyl-CoA), peroxisomal | H+ + O2 + strcoa → H2O2 + (2E)-Octadecenoyl-CoA | cytosol | 1.3.3.6 | HFBJIN_02665 | -
rxn09477_c0: acyl-CoA oxidase | O2 + Myristoyl-CoA → H2O2 + (2E)-Tetradecenoyl-CoA | cytosol | 1.3.3.6 | HFBJIN_02665 | -
rxn09478_c0: acyl-CoA oxidase (dodecanoyl-CoA), peroxisomal | O2 + Lauroyl-CoA → H2O2 + (2E)-Dodecenoyl-CoA | cytosol | 1.3.3.6 | HFBJIN_02665 | -
rxn09479_c0: acyl-CoA oxidase (decanoyl-CoA), peroxisomal | O2 + Decanoyl-CoA → H2O2 + (2E)-Decenoyl-CoA | cytosol | 1.3.3.6 | HFBJIN_02665 | -